Pathway: Styrene degradation - Acidovorax sp. FHTAMBA
KEGG pathway acix00643
Organism: Acidovorax sp. FHTAMBA (Prokaryotes > Bacteria > Betaproteobacteria > Acidovorax)
The steps and any description are KEGG's general ones. This genome's genes are matched to them by orthology.
Only part of this genome's gene assignments is listed here.
Class: Metabolism > Xenobiotics biodegradation and metabolism

[Reactions]
- 4-Maleylacetoacetate <=> 4-Fumarylacetoacetate (R03181, EC 5.2.1.2). Catalysed by maleylacetoacetate isomerase: maiA (AAFF19_14355).
